Sulfur Metabolism (SMP0424354)

Organism: Succinivibrio dextrinosolvens H5
Category: Metabolite Pathway / Metabolic
Propagated by homology from SMP0000939

Summary
The sulfur metabolism pathway starts in three possible ways. The first is the uptake of sulfate through an active transport reaction via a sulfate transport system containing an ATP-binding protein which hydrolyses ATP. Sulfate is converted by the sulfate adenylyltransferase enzymatic complex to adenosine phosphosulfate through the addition of adenine from a molecule of ATP, along with one phosphate group. Adenosine phosphosulfate is further converted to phoaphoadenosine phosphosulfate through an ATP hydrolysis and dehydrogenation reaction by the adenylyl-sulfate kinase. Phoaphoadenosine phosphosulfate is finally dehydrogenated and converted to sulfite by phosphoadenosine phosphosulfate reductase. This reaction requires magnesium, and adenosine 3',5'-diphosphate is the bi-product. A thioredoxin is also oxidized. Sulfite can also be produced from the dehydrogenation of cyanide along with the conversion of thiosulfate to thiocyanate by the thiosulfate sulfurtransferase enzymatic complex. Sulfite next undergoes a series of reactions that lead to the production of pyruvic acid, which is a precursor for pathways such as gluconeogenesis. The first reaction in this series is the conversion of sulfite to hydrogen sulfide through hygrogenation and the deoxygenation of sulfite to form a water molecule. The reaction is catalyzed by the sulfite reductase [NADPH] flavoprotein alpha and beta components. Siroheme, 4Fe-4S, flavin mononucleotide, and FAD function as cofactors or prosthetic groups. Hydrogen sulfide next undergoes dehydrogenation in a reversible reaction to form L-Cysteine and acetic acid, via the cysteine synthase complex and the coenzyme pyridoxal 5'-phosphate. L-Cysteine is dehydrogenated and converted to 2-aminoacrylic acid (a bronsted acid) and hydrogen sulfide(which may be reused) by a larger enzymatic complex composed of cysteine synthase A/B, protein malY, cystathionine-β-lyase, and tryptophanase, along with the coenzyme pyridoxal 5'-phosphate. 2-aminoacrylic acid isomerizes to 2-iminopropanoate, which along with a water molecule and a hydrogen ion is lastly converted to pyruvic acid and ammonium in a spontaneous fashion. The second possible initial starting point for sulfur metabolism is the import of taurine(an alternate sulfur source) into the cytoplasm via the taurine ABC transporter complex. Taurine, oxoglutaric acid, and oxygen are converted to sulfite by the alpha-ketoglutarate-dependent taurine dioxygenase. Carbon dioxide, succinic acid, and aminoacetaldehyde are bi-products of this reaction. Sulfite next enters pyruvic acid synthesis as already described. The third variant of sulfur metabolism starts with the import of an alkyl sulfate into the cytoplasm via an aliphatic sulfonate ABC transporter complex which hydrolyses ATP. The alkyl sulfate is dehydrogenated and along with oxygen is converted to sulfite and an aldehyde by the FMNH2-dependent alkanesulfonate monooxygenase enzyme. Water and flavin mononucleotide(which is used in a subsequent reaction as a prosthetic group) are also produced. Sulfite is next converted to pyruvic acid by the process already described.